Pathway: Chlorocyclohexane and chlorobenzene degradation - Enterobacter sp. T2
KEGG pathway enz00361
Organism: Enterobacter sp. T2 (Prokaryotes > Bacteria > Enterobacteria > Enterobacter)
The steps and any description are KEGG's general ones. This genome's genes are matched to them by orthology.
Only part of this genome's gene assignments is listed here.
Class: Metabolism > Xenobiotics biodegradation and metabolism

Reactions
2,5-Dichloro-carboxymethylenebut-2-en-4-olide => 2,5-Dichloro-4-oxohex-2-enedioate. 2,5-Dichloro-carboxymethylenebut-2-en-4-olide + H2O <=> 2,5-Dichloro-4-oxohex-2-enedioate (R06835, EC 3.1.1.45). Catalysed by carboxymethylenebutenolidase: G0034_22100.
cis-2-Chloro-4-carboxymethylenebut-2-en-1,4-olide => 2-Chloromaleylacetate. cis-2-Chloro-4-carboxymethylenebut-2-en-1,4-olide + H2O <=> 2-Chloromaleylacetate (R05511, EC 3.1.1.45). Catalysed by carboxymethylenebutenolidase: G0034_22100.
trans-4-Carboxymethylenebut-2-en-4-olide => 2-Maleylacetate. trans-4-Carboxymethylenebut-2-en-4-olide + H2O <=> 2-Maleylacetate (R06838, EC 3.1.1.45). Catalysed by carboxymethylenebutenolidase: G0034_22100.
cis-4-Carboxymethylenebut-2-en-4-olide => 2-Maleylacetate. cis-4-Carboxymethylenebut-2-en-4-olide + H2O <=> 2-Maleylacetate (R03893, EC 3.1.1.45). Catalysed by carboxymethylenebutenolidase: G0034_22100.
Protoanemonin => cis-Acetylacrylate. Protoanemonin + H2O <=> cis-Acetylacrylate (R05510, EC 3.1.1.45). Catalysed by carboxymethylenebutenolidase: G0034_22100.
2,3,5-Trichlorodienelactone => 2,3,5-Trichloromaleylacetate. 2,3,5-Trichlorodienelactone + H2O <=> 2,3,5-Trichloromaleylacetate (R09136, EC 3.1.1.45). Catalysed by carboxymethylenebutenolidase: G0034_22100.
